Organism: Parabacteroides sp. 20_3
Category: Metabolite Pathway / Metabolic
Propagated by homology from SMP0000903

Description:
The degradation of galactose, also known as Leloir pathway, requires 3 main enzymes once Beta-D-galactose has been converted to galactose through an Aldose-1-epimerase. These are: galactokinase , galactose-1-phosphate uridylyltransferase and UDP-glucose 4-epimerase. Beta-D-galactose can be uptaken from the environment through a galactose proton symporter. It can also be produced by lactose degradation involving a lactose permease to uptake lactose from the environment and a beta-galactosidase to turn lactose into Beta-D-galactose. Galactose is degraded through the following process: Beta-D-galactose is introduced into the cytoplasm through a galactose proton symporter, or it can be synthesized from an alpha lactose that is introduced into the cytoplasm through a lactose permease. Alpha lactose interacts with water through a beta-galactosidase resulting in a beta-D-glucose and beta-D-galactose. Beta-D-galactose is isomerized into D-galactose. D-Galactose undergoes phosphorylation through a galactokinase, hence producing galactose 1 phosphate. On the other side of the pathway, a gluose-1-phosphate (product of the interaction of alpha-D-glucose 6-phosphate with a phosphoglucomutase resulting in a alpha-D-glucose-1-phosphate, an isomer of Glucose 1-phosphate, or an isomer of Beta-D-glucose 1-phosphate) interacts with UTP and a hydrogen ion in order to produce a uridine diphosphate glucose. This is followed by the interaction of galactose-1-phosphate with an established amount of uridine diphosphate glucose through a galactose-1-phosphate uridylyltransferase, which in turn output a glucose-1-phosphate and a uridine diphosphate galactose. The glucose -1-phosphate is transformed into a uridine diphosphate glucose through UTP--glucose-1-phosphate uridylyltransferase. The product, uridine diphosphate glucose, can undergo a reversible reaction in which it can be turned into uridine diphosphategalactose through an UDP-glucose 4-epimerase, and so the cycle can keep going as long as more lactose or galactose is imported into the cell.

Pathway: Galactose Degradation/Leloir Pathway (SMP0428780)